Histidine metabolism in Acidiphilium multivorum AIU301
Subsystem of KBase model GCF_000202835.1, a genome-scale metabolic model of Acidiphilium multivorum AIU301. It holds 16 reactions and 22 genes.
The model file names no subsystems; reactions are grouped by the subsystem or pathway that their identifiers have in BiGG, VMH, KEGG or MetaCyc, so a group may be only a fragment of its pathway.

- 2-Oxoglutarate + L-histidinol-phosphate <-> L-Glutamate + imidazole acetol-phosphate in the cytosol. 5-Amino-2-oxopentanoate:2-oxoglutarate aminotransferase (EC 2.6.1.9), encoded by ACMV_RS02625.
- H2O + N-Formyl-L-glutamate <-> L-Glutamate + Formate in the cytosol. N-Formyl-L-glutamate amidohydrolase (EC 3.5.1.68), encoded by ACMV_RS08970 and ACMV_RS08955.
- ATP + PRPP -> PPi + H+ + Phosphoribosyl-ATP in the cytosol. 1-(5-phospho-D-ribosyl)-ATP:diphosphate phospho-alpha-D-ribosyl-transferase (EC 2.4.2.17), encoded by ACMV_RS15010 or ACMV_RS15485.
- H2O + Phosphoribosyl-ATP -> PPi + 2 H+ + Phosphoribosyl-AMP in the cytosol. Phosphoribosyl-ATP pyrophosphohydrolase (EC 3.6.1.31), encoded by ACMV_RS12525 and ACMV_RS07250.
- H2O + Phosphoribosyl-AMP <-> phosphoribosylformiminoaicar-phosphate in the cytosol. 1-(5-phospho-D-ribosyl)-AMP 1,6-hydrolase (EC 3.5.4.19), encoded by ACMV_RS12525 and ACMV_RS07250.
- H+ + phosphoribosylformiminoaicar-phosphate <-> phosphoribulosylformimino-AICAR-phosphate in the cytosol. N-(5'-Phospho-D-ribosylformimino)-5-amino-1- (5''-phospho-D-ribosyl)-4-imidazolecarboxamide ketol-isomerase (EC 5.3.1.16), encoded by ACMV_RS07240.
- L-Glutamine + phosphoribulosylformimino-AICAR-phosphate -> L-Glutamate + 2 H+ + D-erythro-imidazol-glycerol-phosphate + AICAR in the cytosol. Imidazole-glycerol-3-phosphate synthase (EC 2.4.2.-, 4.1.3.-, 4.3.2.10), encoded by ACMV_RS07230 and ACMV_RS07245.
- D-erythro-imidazol-glycerol-phosphate -> H2O + imidazole acetol-phosphate in the cytosol. D-erythro-1-(Imidazol-4-yl)glycerol 3-phosphate hydro-lyase (EC 4.2.1.19), encoded by ACMV_RS07225.
- H2O + L-histidinol-phosphate -> Phosphate + L-Histidinol in the cytosol. L-Histidinol-phosphate phosphohydrolase (EC 3.1.3.15), encoded by ACMV_RS06055.
- NAD + L-Histidinol <-> NADH + H+ + L-Histidinal in the cytosol. L-Histidinol:NAD+ oxidoreductase (EC 1.1.1.23), encoded by ACMV_RS15005.
- H2O + NAD + L-Histidinal -> NADH + 2 H+ + L-Histidine in the cytosol. L-Histidinal:NAD+ oxidoreductase (EC 1.1.1.23), encoded by ACMV_RS15005.
- L-Histidine -> NH3 + Urocanate in the cytosol. L-histidine ammonia-lyase (urocanate-forming) (EC 4.3.1.3), encoded by ACMV_RS08950.
- H+ + 4-Imidazolone-5-propanoate <-> H2O + Urocanate in the cytosol. 4,5-Dihydro-4-oxo-5-imidazolepropanoate hydro-lyase (EC 4.2.1.49), encoded by ACMV_RS08960.
- H2O + H+ + 4-Imidazolone-5-propanoate -> N-Formimino-L-glutamate in the cytosol. 4-imidazolone-5-propanoate amidohydrolase (EC 3.5.2.7), encoded by ACMV_RS08945.
- H2O + N-Formimino-L-glutamate <-> NH3 + N-Formyl-L-glutamate in the cytosol. N-Formimino-L-glutamate iminohydrolase (EC 3.5.3.13), encoded by ACMV_RS08940.
- H2O + NAD + Imidazole acetaldehyde -> NADH + 2 H+ + 4-Imidazoleacetate in the cytosol. Imidazole acetaldehyde:NAD+ oxidoreductase (EC 1.2.1.3), encoded by ACMV_RS18235 and ACMV_RS06415 and ACMV_RS08930 and ACMV_RS13505 and ACMV_RS17600.